IAI1 (AuReMe/MeneVal): CMP-3-deoxy-D-manno-octulosonate biosynthesis
Organism: an organism or community that the file does not name
5 reactions and 6 genes.

- aldehydo-D-arabinose 5-phosphate <=> D-ribulose 5-phosphate in the cytosol. D-arabinose 5-phosphate isomerase, encoded by (ECIAI1_3345) or (ECIAI1_2800).
- aldehydo-D-arabinose 5-phosphate <=> D-arabinofuranose 5-phosphate in the cytosol. RXN-16804, no gene assigned.
- D-arabinofuranose 5-phosphate + phosphoenolpyruvate + H2O => 3-deoxy-D-manno-octulosonate 8-phosphate + phosphate in the cytosol. 3-deoxy-D-manno-octulosonate 8-phosphate synthase, encoded by (ECIAI1_1923) or (ECIAI1_1236).
- 3-deoxy-D-manno-octulosonate 8-phosphate + H2O => 3-deoxy-α-D-manno-2-octulosonate + phosphate in the cytosol. 3-deoxy-D-manno-octulosonate 8-phosphate phosphatase, encoded by ECIAI1_3346.
- CTP + 3-deoxy-α-D-manno-2-octulosonate => diphosphate + CMP-3-deoxy-β-D-manno-octulosonate in the cytosol. 3-deoxy-manno-octulosonate cytidylyltransferase, encoded by ECIAI1_0959.

Genes: ECIAI1_0959, ECIAI1_3345, ECIAI1_2800, ECIAI1_3346, ECIAI1_1923, ECIAI1_1236